phytyl diphosphate biosynthesis in Amycolatopsis benzoatilytica AK 16/65
Subsystem of 1089544.3 (emmamglass/ProbioticsAndWomensHealth), a genome-scale metabolic model of Amycolatopsis benzoatilytica AK 16/65. It holds 3 reactions and 1 gene.
The model file names no subsystems; reactions are grouped by the subsystem or pathway that their identifiers have in BiGG, VMH, KEGG or MetaCyc, so a group may be only a fragment of its pathway.
The model names genes by KEGG entries, such as beb:AEM42_07610. These are probably homologs, not this organism's own genes.

1. RXN-7658 (rxn24354_c), EC 1.3.1.-
   NADPH + H+ + Geranylgeranyl diphosphate ⇌ Dihydrogeranylgeranyl diphosphate + NADP  (cytosol)
   Genes: beb:AEM42_07610

2. RXN-7659 (rxn24355_c), EC 1.3.1.-
   NADPH + H+ + Dihydrogeranylgeranyl diphosphate ⇌ NADP + Tetrahydrogeranylgeranyl diphosphate  (cytosol)
   Genes: beb:AEM42_07610

3. RXN-7660 (rxn24356_c), EC 1.3.1.-
   Tetrahydrogeranylgeranyl diphosphate + NADPH + H+ ⇌ NADP + Phytyl diphosphate  (cytosol)
   Genes: beb:AEM42_07610